Inorganic Ion Transport and Metabolism in an organism or community that the file does not name
Subsystem of GCF_027687515.1 (pascalaldo/bigg_models_data), a genome-scale metabolic model of an organism or community that the file does not name. It holds 24 reactions and 21 genes.
The model file names no subsystems; reactions are grouped by the subsystem or pathway that their identifiers have in BiGG, VMH, KEGG or MetaCyc, so a group may be only a fragment of its pathway.

- Calcium [cytosol] + Sodium [periplasm] <=> Calcium [periplasm] + Sodium [cytosol]. Calcium / sodium antiporter (1:1), encoded by CLOINNGCF_027687515_12585.
- Cadmium [periplasm] => Cadmium [cytosol]. Cadmium (+2) transport in via permease (no H+), encoded by CLOINNGCF_027687515_15930.
- ATP [cytosol] + Fe2+ [periplasm] + H2O [cytosol] => ADP [cytosol] + Fe2+ [cytosol] + H+ [cytosol] + Phosphate [cytosol]. Iron (II) transport via ABC system (periplasm), encoded by CLOINNGCF_027687515_04580 or CLOINNGCF_027687515_10015.
- Fe2+ [periplasm] => Fe2+ [cytosol]. Iron (+2) transport in via permease (no H+), encoded by CLOINNGCF_027687515_15930.
- 4 Fe2+ + 4 H+ + O2 => 4 Iron (Fe3+) + 2 H2O in the periplasm. Ferroxidase (EC 1.16.3.1), no gene assigned.
- ATP [cytosol] + Iron (Fe3+) [periplasm] + H2O [cytosol] => ADP [cytosol] + Iron (Fe3+) [cytosol] + H+ [cytosol] + Phosphate [cytosol]. Iron (III) transport via ABC system (periplasm to cytoplasm) (EC 3.6.3.30), encoded by CLOINNGCF_027687515_05430.
- ATP [cytosol] + H2O [cytosol] + Magnesium [periplasm] => ADP [cytosol] + H+ [cytosol] + Magnesium [cytosol] + Phosphate [cytosol]. Magnesium (Mg+2) ABC transporter (ubtake, periplasm) (EC 3.6.3.2), encoded by CLOINNGCF_027687515_16595.
- Manganese [periplasm] => Manganese [cytosol]. Manganese transport in via permease (no H+), encoded by CLOINNGCF_027687515_15930.
- ATP [cytosol] + H2O [cytosol] + Manganese [periplasm] => ADP [cytosol] + H+ [cytosol] + Manganese [cytosol] + Phosphate [cytosol]. Manganese Mn2 transport via ABC system periplasm (EC 3.6.3.35), encoded by CLOINNGCF_027687515_14215.
- Ammonium [periplasm] <=> Ammonium [cytosol]. Ammonia reversible transport (periplasm), spontaneous (no gene).
- O2 [periplasm] <=> O2 [cytosol]. O2 transport via diffusion (periplasm), spontaneous (no gene).
- ATP [cytosol] + H2O [cytosol] + Phosphate [periplasm] => ADP [cytosol] + H+ [cytosol] + 2 Phosphate [cytosol]. Phosphate transport via ABC system (uptake, periplasm) (EC 3.6.3.27), encoded by CLOINNGCF_027687515_13395.
- ATP [cytosol] + H2O [cytosol] + Selenate [periplasm] => ADP [cytosol] + H+ [cytosol] + Phosphate [cytosol] + Selenate [cytosol]. Selenatenate transport via ABC system (periplasm), encoded by CLOINNGCF_027687515_05885 or CLOINNGCF_027687515_05935 or CLOINNGCF_027687515_14040 or CLOINNGCF_027687515_19180.
- Menaquinol 8 + Selenate => H2O + Menaquinone 8 + Selenite in the cytosol. Selenate reductase, encoded by CLOINNGCF_027687515_17520.
- 2 H+ [periplasm] + Selenate [periplasm] => 2 H+ [cytosol] + Selenate [cytosol]. Selenate transport via proton symport (periplasm), encoded by CLOINNGCF_027687515_05935.
- ATP [cytosol] + Co2+ [cytosol] + H2O [cytosol] => ADP [cytosol] + Co2+ [periplasm] + H+ [cytosol] + Phosphate [cytosol]. Cobalt (Co+2) ABC transporter (periplasm), encoded by CLOINNGCF_027687515_02810.
- Co2+ [periplasm] => Co2+ [cytosol]. Cobalt transport in via permease (no H+), encoded by CLOINNGCF_027687515_15930.
- ATP [cytosol] + Co2+ [periplasm] + H2O [cytosol] => ADP [cytosol] + Co2+ [cytosol] + H+ [cytosol] + Phosphate [cytosol]. Cobalt II transport via ABC system periplasm I, encoded by CLOINNGCF_027687515_02810.
- ATP [cytosol] + H2O [cytosol] + Potassium [periplasm] => ADP [cytosol] + H+ [cytosol] + Potassium [cytosol] + Phosphate [cytosol]. Potassium ABC transporter (periplasm) (EC 3.6.3.10, 3.6.3.12), encoded by CLOINNGCF_027687515_07010 or CLOINNGCF_027687515_07055 or (CLOINNGCF_027687515_07005 and CLOINNGCF_027687515_07010).
- H+ [periplasm] + Potassium [cytosol] => H+ [cytosol] + Potassium [periplasm]. Potassium transport out via proton antiport (periplasm), encoded by CLOINNGCF_027687515_04380.
- ATP [cytosol] + H2O [cytosol] + Zinc [cytosol] => ADP [cytosol] + H+ [cytosol] + Phosphate [cytosol] + Zinc [periplasm]. Zinc (Zn+2) ABC transporter, efflux (periplasm) (EC 3.6.3.5), encoded by CLOINNGCF_027687515_15490.
- Zinc [periplasm] => Zinc [cytosol]. Zinc transport in via permease (no H+), encoded by CLOINNGCF_027687515_15930.
- ATP [cytosol] + H2O [cytosol] + Zinc [periplasm] => ADP [cytosol] + H+ [cytosol] + Phosphate [cytosol] + Zinc [cytosol]. Zinc (Zn+2) transport via ABC system (periplasm) (EC 3.6.3.5), encoded by CLOINNGCF_027687515_06545 or CLOINNGCF_027687515_14215 or CLOINNGCF_027687515_18110.
Boundary reactions, extracellular space, both ways: Selenite.

Genes: CLOINNGCF_027687515_12585, CLOINNGCF_027687515_15930, CLOINNGCF_027687515_02810, CLOINNGCF_027687515_04580, CLOINNGCF_027687515_10015, CLOINNGCF_027687515_05430, CLOINNGCF_027687515_07010, CLOINNGCF_027687515_07055, CLOINNGCF_027687515_07005, CLOINNGCF_027687515_04380, CLOINNGCF_027687515_16595, CLOINNGCF_027687515_14215, CLOINNGCF_027687515_13395, CLOINNGCF_027687515_17520, CLOINNGCF_027687515_05885, CLOINNGCF_027687515_05935, CLOINNGCF_027687515_14040, CLOINNGCF_027687515_19180, CLOINNGCF_027687515_15490, CLOINNGCF_027687515_06545, CLOINNGCF_027687515_18110